One subsystem of 419015.54 (emmamglass/ProbioticsAndWomensHealth), a genome-scale metabolic model of Alloscardovia omnicolens: 12 reactions and 14 genes.
The model file names no subsystems; reactions are grouped by the subsystem or pathway that their identifiers have in BiGG, VMH, KEGG or MetaCyc, so a group may be only a fragment of its pathway.
The model names genes by KEGG entries, such as magx:XM1_3887. These are probably homologs, not this organism's own genes.

1. Phenylglyoxylate:Nad+ Oxidoreductase (Coa Benzoylating), EC 1.2.1.58
   Benzoylformate + NAD + CoA <-> Benzoyl-CoA + NADH + CO2  (cytosol)
   Genes: magx:XM1_3887

2. Phenylalanine Transaminase, EC 2.6.1.1, 2.6.1.5, 2.6.1.57
   L-Glutamate + Phenylpyruvate <-> 2-Oxoglutarate + L-Phenylalanine  (cytosol)
   Genes: bgx:ESN35_09405 or bgx:ESN35_02905 or mdv:C5Q96_00430

3. L-Phenylalanine:oxygen 2-oxidoreductase (decarboxylating), EC 1.11.1.21, 1.11.1.7, 1.13.12.9
   O2 + L-Phenylalanine -> 2-Phenylacetamide + H2O + CO2  (cytosol)

4. 2-phenylacetamide amidohydrolase, EC 3.5.1.4
   2-Phenylacetamide + H2O + H+ <-> NH3 + PACT  (cytosol)
   Genes: lagg:B0E33_10030 or vei:Veis_0353

5. Phenylacetate-Coa Ligase, EC 6.2.1.30
   PACT + ATP + CoA -> PPi + AMP + Phenylacetyl-CoA + 2 H+  (cytosol)
   Genes: dalk:DSCA_28400 or dba:Dbac_1405 or dov:DSCO28_35770 or dwd:DSCW_47150

6. Phenylacetyl-Coa:Oxygen Oxidoreductase (1,2-Epoxidizing), EC 1.14.13.149
   NADPH + O2 + H+ + Phenylacetyl-CoA -> 2-(1,2-Epoxy-1,2-dihydrophenyl)acetyl-CoA + H2O + NADP  (cytosol)
   Genes: rpi:Rpic_4564

7. Caffeoyl-CoA O-methyltransferase, EC 2.1.1.104
   Caffeoyl-CoA + S-Adenosyl-L-methionine <-> Feruloyl-CoA + S-Adenosyl-homocysteine + H+  (cytosol)
   Genes: fae:FAES_4609

8. Acetaldehyde Dehydrogenase (Acetylating), EC 1.2.1.10
   NAD + CoA + Acetaldehyde <-> NADH + Acetyl-CoA + H+  (cytosol)
   Genes: pdo:PSDT_1346

9. Succinyl-CoA:acetyl-CoA C-acyltransferase, EC 2.3.1.-, 2.3.1.16, 2.3.1.174
   Acetyl-CoA + Succinyl-CoA <-> 3-Oxoadipyl-CoA + CoA  (cytosol)

10. (S)-3-hydroxyacyl-CoA:NAD+ oxidoreductase, EC 1.1.1.157, 1.1.1.35
   (3S)-3-Hydroxyadipyl-CoA + NAD <-> NADH + H+ + 3-Oxoadipyl-CoA  (cytosol)

11. Phenylpyruvate keto-enol-isomerase, EC 5.3.2.1
   Phenylpyruvate <-> enol-Phenylpyruvate  (cytosol)
   Genes: tki:TKV_c07050

12. 4-Hydroxy-2-Oxopentanoate Pyruvate-Lyase (Acetaldehyde-Forming), EC 4.1.3.39
   Pyruvate + Acetaldehyde <-> 4-Hydroxy-2-oxovalerate  (cytosol)

Subsystem: Phenylalanine metabolism